# Folate biosynthesis - Klebsiella aerogenes EA1509E
KEGG pathway ear00790
Organism: Klebsiella aerogenes EA1509E (Prokaryotes > Bacteria > Enterobacteria > Klebsiella)
Derived from the reference map by orthology, which does not show that the pathway is active here.
Class: Metabolism > Metabolism of cofactors and vitamins

## Tetrahydrofolate biosynthesis, GTP => THF (module M00126, complete in this genome)
1. GTP => Formamidopyrimidine nucleoside triphosphate. GTP + H2O <=> Formamidopyrimidine nucleoside triphosphate (R00428, EC 3.5.4.16). Catalysed by GTP cyclohydrolase IA: CCG29085; GTP cyclohydrolase IB: CCG29290.
2. Formamidopyrimidine nucleoside triphosphate => 2,5-Diaminopyrimidine nucleoside triphosphate. Formamidopyrimidine nucleoside triphosphate + H2O <=> 2,5-Diaminopyrimidine nucleoside triphosphate + Formate (R05046, EC 3.5.4.16). Catalysed by GTP cyclohydrolase IA: CCG29085; GTP cyclohydrolase IB: CCG29290.
3. 2,5-Diaminopyrimidine nucleoside triphosphate <=> 2,5-Diamino-6-(5'-triphosphoryl-3',4'-trihydroxy-2'-oxopentyl)-amino-4-oxopyrimidine (R05048, EC 3.5.4.16). Catalysed by GTP cyclohydrolase IA: CCG29085; GTP cyclohydrolase IB: CCG29290.
4. 2,5-Diamino-6-(5'-triphosphoryl-3',4'-trihydroxy-2'-oxopentyl)-amino-4-oxopyrimidine => 7,8-Dihydroneopterin 3'-triphosphate. 7,8-Dihydroneopterin 3'-triphosphate + H2O <=> 2,5-Diamino-6-(5'-triphosphoryl-3',4'-trihydroxy-2'-oxopentyl)-amino-4-oxopyrimidine (R04639, EC 3.5.4.16). Catalysed by GTP cyclohydrolase IA: CCG29085; GTP cyclohydrolase IB: CCG29290.
5. 7,8-Dihydroneopterin 3'-triphosphate => Dihydroneopterin phosphate. 7,8-Dihydroneopterin 3'-triphosphate + H2O <=> Dihydroneopterin phosphate + Diphosphate (R04638, EC 3.6.1.67). Catalysed by dihydroneopterin triphosphate diphosphatase: CCG29427.
6. Dihydroneopterin phosphate => 7,8-Dihydroneopterin. Reaction R04621. No gene is listed for this step.
  Alternative to steps 5-6: 7,8-Dihydroneopterin 3'-triphosphate => 7,8-Dihydroneopterin. 7,8-Dihydroneopterin 3'-triphosphate + 3 H2O <=> 7,8-Dihydroneopterin + 3 Orthophosphate (R04620, EC 3.1.3.1). Catalysed by alkaline phosphatase: CCG31503.
7. 7,8-Dihydroneopterin => 6-(Hydroxymethyl)-7,8-dihydropterin. 7,8-Dihydroneopterin <=> Glycolaldehyde + 6-(Hydroxymethyl)-7,8-dihydropterin (R03504, EC 4.1.2.25). Catalysed by 7,8-dihydroneopterin aldolase/epimerase/oxygenase: CCG33254.
8. 6-(Hydroxymethyl)-7,8-dihydropterin => 6-Hydroxymethyl-7,8-dihydropterin diphosphate. ATP + 6-(Hydroxymethyl)-7,8-dihydropterin <=> AMP + 6-Hydroxymethyl-7,8-dihydropterin diphosphate (R03503, EC 2.7.6.3). Catalysed by 2-amino-4-hydroxy-6-hydroxymethyldihydropteridine diphosphokinase: CCG31683.
9. From the product of step 7: 6-(Hydroxymethyl)-7,8-dihydropterin => Dihydropteroate. 6-(Hydroxymethyl)-7,8-dihydropterin + 4-Aminobenzoate <=> Dihydropteroate + H2O (R03066, EC 2.5.1.15). Catalysed by dihydropteroate synthase: CCG33127; dihydropteroate synthase type 2: CCG28638; dihydropteroate synthase type 1: CCG28767.
10. From the product of step 8: 6-Hydroxymethyl-7,8-dihydropterin diphosphate => Dihydropteroate. 6-Hydroxymethyl-7,8-dihydropterin diphosphate + 4-Aminobenzoate <=> Diphosphate + Dihydropteroate (R03067, EC 2.5.1.15). Catalysed by dihydropteroate synthase: CCG33127; dihydropteroate synthase type 2: CCG28638; dihydropteroate synthase type 1: CCG28767.
11. Dihydropteroate => Dihydrofolate. ATP + Dihydropteroate + L-Glutamate <=> ADP + Orthophosphate + Dihydrofolate (R02237, EC 6.3.2.12, 6.3.2.17). Catalysed by dihydrofolate synthase / folylpolyglutamate synthase: CCG28904.
12. Dihydrofolate <=> Tetrahydrofolate. Tetrahydrofolate + NAD+ <=> Dihydrofolate + NADH + H+ (R00936, EC 1.5.1.3). Catalysed by dihydrofolate reductase: CCG31784; dihydromonapterin reductase / dihydrofolate reductase: CCG30275; dihydrofolate reductase (trimethoprim resistance protein): CCG28764. Alternatively: Tetrahydrofolate + NADP+ <=> Dihydrofolate + NADPH + H+ (R00939, EC 1.5.1.3). Catalysed by dihydrofolate reductase: CCG31784; dihydromonapterin reductase / dihydrofolate reductase: CCG30275; dihydrofolate reductase (trimethoprim resistance protein): CCG28764.

## PreQ1 biosynthesis, GTP => 7-Aminomethyl-7-deazaguanine (module M00988, complete in this genome)
1. GTP => Formamidopyrimidine nucleoside triphosphate. Reaction R00428 (CCG29085, CCG29290), as in step 1 of module M00126.
2. Formamidopyrimidine nucleoside triphosphate => 2,5-Diaminopyrimidine nucleoside triphosphate. Reaction R05046 (CCG29085, CCG29290), as in step 2 of module M00126.
3. 2,5-Diaminopyrimidine nucleoside triphosphate => 2,5-Diamino-6-(5'-triphosphoryl-3',4'-trihydroxy-2'-oxopentyl)-amino-4-oxopyrimidine. Reaction R05048 (CCG29085, CCG29290), as in step 3 of module M00126.
4. 2,5-Diamino-6-(5'-triphosphoryl-3',4'-trihydroxy-2'-oxopentyl)-amino-4-oxopyrimidine => 7,8-Dihydroneopterin 3'-triphosphate. Reaction R04639 (CCG29085, CCG29290), as in step 4 of module M00126.
5. 7,8-Dihydroneopterin 3'-triphosphate => 6-Carboxy-5,6,7,8-tetrahydropterin. 7,8-Dihydroneopterin 3'-triphosphate + H2O <=> 6-Carboxy-5,6,7,8-tetrahydropterin + Acetaldehyde + Triphosphate (R09959, EC 4.1.2.50). Catalysed by 6-pyruvoyltetrahydropterin/6-carboxytetrahydropterin synthase: CCG33607.
6. 6-Carboxy-5,6,7,8-tetrahydropterin => 7-Carboxy-7-carbaguanine. 6-Carboxy-5,6,7,8-tetrahydropterin <=> 7-Carboxy-7-carbaguanine + Ammonia (R10002, EC 4.3.99.3). Catalysed by 7-carboxy-7-deazaguanine synthase: CCG33605.
7. 7-Carboxy-7-carbaguanine => 7-Cyano-7-carbaguanine. 2 ATP + Ammonia + 7-Carboxy-7-carbaguanine <=> 2 AMP + 2 Diphosphate + 7-Cyano-7-carbaguanine (R09978, EC 6.3.4.20). Catalysed by 7-cyano-7-deazaguanine synthase: CCG31417.
8. 7-Cyano-7-carbaguanine => 7-Aminomethyl-7-carbaguanine. 7-Aminomethyl-7-carbaguanine + 2 NADP+ <=> 7-Cyano-7-carbaguanine + 2 NADPH + 2 H+ (R07605, EC 1.7.1.13). Catalysed by 7-cyano-7-deazaguanine reductase: CCG33587.

## Molybdenum cofactor biosynthesis, GTP => molybdenum cofactor (module M00880, complete in this genome)
1. GTP => (8S)-3',8-Cyclo-7,8-dihydroguanosine 5'-triphosphate. GTP + S-Adenosyl-L-methionine + Reduced acceptor <=> (8S)-3',8-Cyclo-7,8-dihydroguanosine 5'-triphosphate + 5'-Deoxyadenosine + L-Methionine + Acceptor (R09394, EC 4.1.99.22). Catalysed by GTP 3',8-cyclase: CCG31069.
2. (8S)-3',8-Cyclo-7,8-dihydroguanosine 5'-triphosphate => Precursor Z. (8S)-3',8-Cyclo-7,8-dihydroguanosine 5'-triphosphate + H2O <=> Precursor Z + Diphosphate (R11372, EC 4.6.1.17). Catalysed by cyclic pyranopterin monophosphate synthase: CCG31067.
3. Precursor Z => Molybdopterin. Precursor Z + 2 Thiocarboxy-[sulfur-carrier protein] <=> Molybdopterin + 2 Sulfur-carrier protein (R09395, EC 2.8.1.12). Catalysed by molybdopterin synthase catalytic subunit: CCG31065.
4. Molybdopterin => Adenylated molybdopterin. ATP + Molybdopterin <=> Diphosphate + Adenylated molybdopterin (R09726, EC 2.7.7.75). Catalysed by molybdopterin adenylyltransferase: CCG31068; molybdopterin adenylyltransferase: CCG31847.
5. Adenylated molybdopterin => Molybdoenzyme molybdenum cofactor. Adenylated molybdopterin + Molybdate <=> Molybdoenzyme molybdenum cofactor + AMP + H2O (R09735, EC 2.10.1.1). Catalysed by molybdopterin molybdotransferase: CCG31020.

## Further reactions
  GTP => 2,5-Diamino-6-(5-phospho-D-ribosylamino)pyrimidin-4(3H)-one. GTP + 4 H2O <=> Formate + 2,5-Diamino-6-(5-phospho-D-ribosylamino)pyrimidin-4(3H)-one + 2 Orthophosphate (R00425, EC 3.5.4.25). Catalysed by GTP cyclohydrolase II: CCG29670.
  7,8-Dihydroneopterin 3'-triphosphate => 6-Pyruvoyltetrahydropterin. 7,8-Dihydroneopterin 3'-triphosphate <=> 6-Pyruvoyltetrahydropterin + Triphosphate (R04286, EC 4.2.3.12). Catalysed by 6-pyruvoyltetrahydropterin/6-carboxytetrahydropterin synthase: CCG33607.
  7,8-Dihydroneopterin 3'-triphosphate <=> 7,8-Dihydromonapterin 3'-triphosphate (R11082, EC 5.1.99.7). Catalysed by D-erythro-7,8-dihydroneopterin triphosphate epimerase: CCG28919.
  7,8-Dihydroneopterin => 7,8-Dihydroxanthopterin. 7,8-Dihydroneopterin + Oxygen <=> 7,8-Dihydroxanthopterin + Formate + Glycolaldehyde (R11037, EC 1.13.11.81). Catalysed by 7,8-dihydroneopterin aldolase/epimerase/oxygenase: CCG33254.
  7,8-Dihydroneopterin <=> 7,8-Dihydromonapterin (R11073, EC 5.1.99.8). Catalysed by 7,8-dihydroneopterin aldolase/epimerase/oxygenase: CCG33254.
  7,8-Dihydromonapterin => 5,6,7,8-Tetrahydromonapterin. 5,6,7,8-Tetrahydromonapterin + NADP+ <=> 7,8-Dihydromonapterin + NADPH + H+ (R11019, EC 1.5.1.50). Catalysed by dihydromonapterin reductase / dihydrofolate reductase: CCG30275.
  4-(beta-D-Ribofuranosyl)aniline 5'-phosphate + 6-Hydroxymethyl-7,8-dihydropterin diphosphate => N-[(7,8-Dihydropterin-6-yl)methyl]-4-(beta-D-ribofuranosyl)aniline 5'-phosphate. 6-Hydroxymethyl-7,8-dihydropterin diphosphate + 4-(beta-D-Ribofuranosyl)aniline 5'-phosphate <=> N-[(7,8-Dihydropterin-6-yl)methyl]-4-(beta-D-ribofuranosyl)aniline 5'-phosphate + Diphosphate (R10339, EC 2.5.1.105). Catalysed by 7,8-dihydropterin-6-yl-methyl-4-(beta-D-ribofuranosyl)aminobenzene 5'-phosphate synthase: CCG30150.
  Dihydrofolate <=> Folate. Dihydrofolate + NAD+ <=> Folate + NADH + H+ (R02235, EC 1.5.1.3). Catalysed by dihydrofolate reductase: CCG31784; dihydrofolate reductase (trimethoprim resistance protein): CCG28764.
  Folate => Tetrahydrofolate. Tetrahydrofolate + 2 NAD+ <=> Folate + 2 NADH + 2 H+ (R00937, EC 1.5.1.3). Catalysed by dihydrofolate reductase: CCG31784; dihydrofolate reductase (trimethoprim resistance protein): CCG28764.
  Tetrahydrofolate <=> THF-L-glutamate. ATP + Tetrahydrofolate + L-Glutamate <=> ADP + Orthophosphate + THF-L-glutamate (R00942, EC 6.3.2.17). Catalysed by dihydrofolate synthase / folylpolyglutamate synthase: CCG28904.
  Folate => Tetrahydrofolate. Tetrahydrofolate + 2 NADP+ <=> Folate + 2 NADPH + 2 H+ (R00940, EC 1.5.1.3). Catalysed by dihydrofolate reductase: CCG31784; dihydrofolate reductase (trimethoprim resistance protein): CCG28764.
  Dihydrofolate <=> Folate. Dihydrofolate + NADP+ <=> Folate + NADPH + H+ (R02236, EC 1.5.1.3). Catalysed by dihydrofolate reductase: CCG31784; dihydrofolate reductase (trimethoprim resistance protein): CCG28764.
  7,8-Dihydrobiopterin => Tetrahydrobiopterin. Tetrahydrobiopterin + NADP+ <=> 7,8-Dihydrobiopterin + NADPH + H+ (R11765, EC 1.5.1.3). Catalysed by dihydrofolate reductase: CCG31784.
  Molybdoenzyme molybdenum cofactor => Guanylyl molybdenum cofactor. Molybdoenzyme molybdenum cofactor + GTP <=> Guanylyl molybdenum cofactor + Diphosphate (R11581, EC 2.7.7.77). Catalysed by molybdenum cofactor guanylyltransferase: CCG32547.
  Molybdoenzyme molybdenum cofactor => Cytidylyl molybdenum cofactor. Molybdoenzyme molybdenum cofactor + CTP <=> Cytidylyl molybdenum cofactor + Diphosphate (R11582, EC 2.7.7.76). Catalysed by molybdenum cofactor cytidylyltransferase: CCG30359.
  Chorismate => 4-Amino-4-deoxychorismate. Chorismate + L-Glutamine <=> 4-Amino-4-deoxychorismate + L-Glutamate (R01716, EC 2.6.1.85). Catalysed by para-aminobenzoate synthetase component II: CCG32978; para-aminobenzoate synthetase component I: CCG29487.
  4-Amino-4-deoxychorismate => 4-Aminobenzoate. 4-Amino-4-deoxychorismate <=> 4-Aminobenzoate + Pyruvate (R05553, EC 4.1.3.38). Catalysed by 4-amino-4-deoxychorismate lyase: CCG30645.
  THF-polyglutamate <=> THF-polyglutamate. ATP + THF-polyglutamate(n) + L-Glutamate <=> ADP + Orthophosphate + THF-polyglutamate(n+1) (R04241, EC 6.3.2.17). Catalysed by dihydrofolate synthase / folylpolyglutamate synthase: CCG28904.

## Compounds on the reference map, across all species
GTP; Tetrahydrofolate; 5-Phospho-alpha-D-ribose 1-diphosphate; 4-Hydroxybenzoate; Chorismate; Glycolaldehyde; Dihydrobiopterin; Tetrahydrobiopterin; Dihydrofolate; Folate; 4-Aminobenzoate; Sepiapterin; Dihydropteroate; 5,6,7,8-Tetrahydromethanopterin; 6-(Hydroxymethyl)-7,8-dihydropterin; 2,5-Diamino-6-(5-phospho-D-ribosylamino)pyrimidin-4(3H)-one; Pyrimidodiazepine; 7,8-Dihydrobiopterin; THF-polyglutamate; 6-Pyruvoyltetrahydropterin; 6-Lactoyl-5,6,7,8-tetrahydropterin; 6-Hydroxymethyl-7,8-dihydropterin diphosphate; 7,8-Dihydroneopterin; 7,8-Dihydroneopterin 3'-triphosphate; Formamidopyrimidine nucleoside triphosphate; 2,5-Diaminopyrimidine nucleoside triphosphate; Molybdopterin; Dihydroneopterin phosphate; Neopterin; 7,8-Dihydromethanopterin; 2,5-Diamino-6-(5'-triphosphoryl-3',4'-trihydroxy-2'-oxopentyl)-amino-4-oxopyrimidine; Biopterin; THF-L-glutamate; 4-Amino-4-deoxychorismate; 4a-Hydroxytetrahydrobiopterin; 7-Cyano-7-carbaguanine; 7-Aminomethyl-7-carbaguanine; Molybdoenzyme molybdenum cofactor; Precursor Z; Tetrahydrosarcinapterin; Adenylated molybdopterin; Guanylyl molybdenum cofactor; 6-Carboxy-5,6,7,8-tetrahydropterin; 7-Carboxy-7-carbaguanine; L-threo-Tetrahydrobiopterin; 4-(beta-D-Ribofuranosyl)aniline 5'-phosphate; N-[(7,8-Dihydropterin-6-yl)methyl]-4-(beta-D-ribofuranosyl)aniline 5'-phosphate; 7,8-Dihydroneopterin 2'-phosphate; 7,8-Dihydroneopterin 2',3'-cyclic phosphate; 5,6,7,8-Tetrahydromonapterin; 7,8-Dihydromonapterin; 7,8-Dihydroxanthopterin; 7,8-Dihydromonapterin 3'-triphosphate; 4-(beta-D-Ribofuranosyl)phenol 5'-phosphate; (8S)-3',8-Cyclo-7,8-dihydroguanosine 5'-triphosphate; Cytidylyl molybdenum cofactor; Thio-molybdenum cofactor; 6-(1'-Hydroxy-2'-oxopropyl)-tetrahydropterin

## Modules complete in this genome
  Tetrahydrofolate biosynthesis, GTP => THF (M00126)
  Molybdenum cofactor biosynthesis, GTP => molybdenum cofactor (M00880)
  PreQ1 biosynthesis, GTP => 7-Aminomethyl-7-deazaguanine (M00988)

## Related pathways
  Purine metabolism; Benzoate degradation; Phenylalanine, tyrosine and tryptophan biosynthesis; One carbon pool by folate; Methane metabolism
